GCA_000742135.1 (dienerlab/2026_strain_course): platensimycin biosynthesis
Organism: an organism or community that the file does not name
62 reactions and 18 genes.

reaction | equation | compartment | EC | gene rule | PMID
ATP:L-aspartate 4-phosphotransferase | ATP + L-Aspartate ⇌ ADP + 4-Phospho-L-aspartate | cytosol | 2.7.2.4 | KN046818_1_330 or KN046818_1_459 or KN046818_1_4726 | -
L-Aspartate-4-semialdehyde:NADP+ oxidoreductase (phosphorylating) | Phosphate + NADP + L-Aspartate4-semialdehyde ⇌ H+ + NADPH + 4-Phospho-L-aspartate | cytosol | 1.2.1.11 | KN046818_1_2194 or KN046818_1_3891 or KN046818_1_4294 | -
Succinyl-CoA:acetyl-CoA C-acyltransferase | CoA + 3-Oxoadipyl-CoA → Acetyl-CoA + Succinyl-CoA | cytosol | 2.3.1.16, 2.3.1.9 | KN046818_1_1928 or KN046818_1_1992 or KN046818_1_2152 or KN046818_1_3325 or KN046818_1_3876 or KN046818_1_4821 | -
acetyl-CoA:propanoyl-CoA 2-C-acetyltransferase | Acetyl-CoA + Propionyl-CoA ⇌ CoA + 2-Methylacetoacetyl-CoA | cytosol | 2.3.1.16, 2.3.1.9 | KN046818_1_1928 or KN046818_1_1992 or KN046818_1_2152 or KN046818_1_3325 or KN046818_1_3876 or KN046818_1_4821 | -
butanoyl-CoA:acetyl-CoA C-butanoyltransferase | Acetyl-CoA + Butyryl-CoA ⇌ CoA + 3-Oxohexanoyl-CoA | cytosol | 2.3.1.16, 2.3.1.9 | KN046818_1_1928 or KN046818_1_1992 or KN046818_1_2152 or KN046818_1_3325 or KN046818_1_3876 or KN046818_1_4821 | -
(S)-Hydroxyhexanoyl-CoA:NAD+ oxidoreductase | NAD + (S)-Hydroxyhexanoyl-CoA ⇌ H+ + NADH + 3-Oxohexanoyl-CoA | cytosol | 1.1.1.35 | KN046818_1_1926 or KN046818_1_3877 or KN046818_1_4167 or KN046818_1_4822 | -
Octanoyl-CoA:acetyl-CoA C-acyltransferase | Acetyl-CoA + Octanoyl-CoA ⇌ CoA + 3-Oxodecanoyl-CoA | cytosol | 2.3.1.16, 2.3.1.9 | KN046818_1_1928 or KN046818_1_1992 or KN046818_1_2152 or KN046818_1_3325 or KN046818_1_3876 or KN046818_1_4821 | -
(S)-Hydroxydecanoyl-CoA:NAD+ oxidoreductase | NAD + (S)-Hydroxydecanoyl-CoA ⇌ H+ + NADH + 3-Oxodecanoyl-CoA | cytosol | 1.1.1.35 | KN046818_1_1926 or KN046818_1_3877 or KN046818_1_4167 or KN046818_1_4822 | -
myristoyl-CoA:acetylCoA C-myristoyltransferase | Acetyl-CoA + Myristoyl-CoA ⇌ CoA + 3-Oxopalmitoyl-CoA | cytosol | 2.3.1.16, 2.3.1.9 | KN046818_1_1928 or KN046818_1_1992 or KN046818_1_2152 or KN046818_1_3325 or KN046818_1_3876 or KN046818_1_4821 | -
(S)-3-Hydroxyhexadecanoyl-CoA:NAD+ oxidoreductase | NAD + (S)-3-Hydroxyhexadecanoyl-CoA ⇌ H+ + NADH + 3-Oxopalmitoyl-CoA | cytosol | 1.1.1.35 | KN046818_1_1926 or KN046818_1_3877 or KN046818_1_4167 or KN046818_1_4822 | -
Decanoyl-CoA:acetyl-CoA C-acyltransferase | Acetyl-CoA + Decanoyl-CoA ⇌ CoA + 3-Oxododecanoyl-CoA | cytosol | 2.3.1.16, 2.3.1.9 | KN046818_1_1928 or KN046818_1_1992 or KN046818_1_2152 or KN046818_1_3325 or KN046818_1_3876 or KN046818_1_4821 | -
(S)-3-Hydroxydodecanoyl-CoA:NAD+ oxidoreductase | NAD + (S)-3-Hydroxydodecanoyl-CoA ⇌ H+ + NADH + 3-Oxododecanoyl-CoA | cytosol | 1.1.1.35 | KN046818_1_1926 or KN046818_1_3877 or KN046818_1_4167 or KN046818_1_4822 | -
Hexanoyl-CoA:acetyl-CoA C-acyltransferase | Acetyl-CoA + Hexanoyl-CoA ⇌ CoA + 3-Oxooctanoyl-CoA | cytosol | 2.3.1.16, 2.3.1.9 | KN046818_1_1928 or KN046818_1_1992 or KN046818_1_2152 or KN046818_1_3325 or KN046818_1_3876 or KN046818_1_4821 | -
(S)-Hydroxyoctanoyl-CoA:NAD+ oxidoreductase | NAD + (S)-Hydroxyoctanoyl-CoA ⇌ H+ + NADH + 3-Oxooctanoyl-CoA | cytosol | 1.1.1.35 | KN046818_1_1926 or KN046818_1_3877 or KN046818_1_4167 or KN046818_1_4822 | -
rxn03796 | CoA + Benzoyl acetyl-CoA ⇌ H+ + Acetyl-CoA + Benzoyl-CoA | cytosol | 2.3.1.16, 2.3.1.9 | KN046818_1_1928 or KN046818_1_1992 or KN046818_1_2152 or KN046818_1_3325 or KN046818_1_3876 or KN046818_1_4821 | -
Acyl-CoA:acetyl-CoA C-acyltransferase | Acetyl-CoA + Acyl-CoA ⇌ CoA + 3-Oxoacyl-CoA | cytosol | 2.3.1.16, 2.3.1.9 | KN046818_1_1928 or KN046818_1_1992 or KN046818_1_2152 or KN046818_1_3325 or KN046818_1_3876 or KN046818_1_4821 | -
(3S)-3-Hydroxyacyl-CoA:NAD+ oxidoreductase | NAD + (S)-3-Hydroxyacyl-CoA ⇌ H+ + NADH + 3-Oxoacyl-CoA | cytosol | 1.1.1.35 | KN046818_1_1926 or KN046818_1_3877 or KN046818_1_4167 or KN046818_1_4822 | -
Lauroyl-CoA:acetyl-CoA C-acyltransferase | Acetyl-CoA + Lauroyl-CoA ⇌ CoA + 3-Oxotetradecanoyl-CoA | cytosol | 2.3.1.16, 2.3.1.9 | KN046818_1_1928 or KN046818_1_1992 or KN046818_1_2152 or KN046818_1_3325 or KN046818_1_3876 or KN046818_1_4821 | -
(S)-3-Hydroxytetradecanoyl-CoA:NAD+ oxidoreductase | H+ + NADH + 3-Oxotetradecanoyl-CoA → NAD + (S)-3-Hydroxytetradecanoyl-CoA | cytosol | 1.1.1.35 | KN046818_1_1926 or KN046818_1_3877 or KN046818_1_4167 or KN046818_1_4822 | -
(S)-3-Hydroxytetradecanoyl-CoA hydro-lyase | (S)-3-Hydroxytetradecanoyl-CoA ⇌ H2O + (2E)-Tetradecenoyl-CoA | cytosol | 4.2.1.17 | KN046818_1_1924 or KN046818_1_1925 or KN046818_1_3877 or KN046818_1_4822 | -
rxn07681 | Acetyl-CoA + OPC6-CoA ⇌ CoA + 3-Oxo-OPC8-CoA | cytosol | 2.3.1.16, 2.3.1.9 | KN046818_1_1928 or KN046818_1_1992 or KN046818_1_2152 or KN046818_1_3325 or KN046818_1_3876 or KN046818_1_4821 | -
rxn07680 | NAD + 3-Hydroxy-OPC8-CoA ⇌ H+ + NADH + 3-Oxo-OPC8-CoA | cytosol | 1.1.1.35 | KN046818_1_1926 or KN046818_1_3877 or KN046818_1_4167 or KN046818_1_4822 | -
rxn07685 | Acetyl-CoA + OPC4-CoA ⇌ CoA + 3-Oxo-OPC6-CoA | cytosol | 2.3.1.16, 2.3.1.9 | KN046818_1_1928 or KN046818_1_1992 or KN046818_1_2152 or KN046818_1_3325 or KN046818_1_3876 or KN046818_1_4821 | -
rxn07684 | NAD + 3-Hydroxy-OPC6-CoA ⇌ H+ + NADH + 3-Oxo-OPC6-CoA | cytosol | 1.1.1.35 | KN046818_1_1926 or KN046818_1_3877 or KN046818_1_4167 or KN046818_1_4822 | -
rxn07689 | Acetyl-CoA + (+)-7-Isojasmonic acid CoA ⇌ CoA + 3-Oxo-OPC4-CoA | cytosol | 2.3.1.16, 2.3.1.9 | KN046818_1_1928 or KN046818_1_1992 or KN046818_1_2152 or KN046818_1_3325 or KN046818_1_3876 or KN046818_1_4821 | -
rxn07688 | NAD + 3-Hydroxy-OPC4-CoA ⇌ H+ + NADH + 3-Oxo-OPC4-CoA | cytosol | 1.1.1.35 | KN046818_1_1926 or KN046818_1_3877 or KN046818_1_4167 or KN046818_1_4822 | -
rxn07727 | Acetyl-CoA + (4Z,7Z,10Z,13Z,16Z,19Z)-Docosahexaenoyl-CoA ⇌ CoA + (6Z,9Z,12Z,15Z,18Z,21Z)-3-Oxotetracosahexa-6,9,12,15,18,21-enoyl-CoA | cytosol | 2.3.1.16, 2.3.1.9 | KN046818_1_1928 or KN046818_1_1992 or KN046818_1_2152 or KN046818_1_3325 or KN046818_1_3876 or KN046818_1_4821 | -
rxn07743 | Acetyl-CoA + (4Z,7Z,10Z,13Z,16Z)-Docosapentaenoyl-CoA ⇌ CoA + (6Z,9Z,12Z,15Z,18Z)-3-Oxotetracosapenta-6,9,12,15,18-enoyl-CoA | cytosol | 2.3.1.16, 2.3.1.9 | KN046818_1_1928 or KN046818_1_1992 or KN046818_1_2152 or KN046818_1_3325 or KN046818_1_3876 or KN046818_1_4821 | -
7-methyl-3-oxo-6-octenoyl-CoA:acetyl-CoA C-acyltransferase | CoA + 7-Methyl-3-oxo-6-octenoyl-CoA ⇌ Acetyl-CoA + 5-Methylhex-4-enoyl-CoA | cytosol | 2.3.1.16, 2.3.1.9 | KN046818_1_1928 or KN046818_1_1992 or KN046818_1_2152 or KN046818_1_3325 or KN046818_1_3876 or KN046818_1_4821 | -
3-methylcrotonyl-CoA:acetyl-CoA C-acyltransferase | CoA + 5-Methyl-3-oxo-4-hexenoyl-CoA ⇌ H+ + Acetyl-CoA + Dimethylacryloyl-CoA | cytosol | 2.3.1.16, 2.3.1.9 | KN046818_1_1928 or KN046818_1_1992 or KN046818_1_2152 or KN046818_1_3325 or KN046818_1_3876 or KN046818_1_4821 | -
3-Hydroxyisopentyl-CoA hydro-lyase | 3-Hydroxyisovaleryl-CoA ⇌ H2O + H+ + Dimethylacryloyl-CoA | cytosol | 4.2.1.17 | KN046818_1_1924 or KN046818_1_1925 or KN046818_1_3877 or KN046818_1_4822 | -
(S)-3-Hydroxybutanoyl-CoA:NAD+ oxidoreductase | NAD + (S)-3-Hydroxybutyryl-CoA ⇌ H+ + NADH + Acetoacetyl-CoA | cytosol | 1.1.1.35 | KN046818_1_1926 or KN046818_1_3877 or KN046818_1_4167 or KN046818_1_4822 | -
3-Hydroxypropionyl-CoA hydro-lyase | 3-Hydroxypropanoyl-CoA ⇌ H2O + Acrylyl-CoA | cytosol | 4.2.1.17 | KN046818_1_1924 or KN046818_1_1925 or KN046818_1_3877 or KN046818_1_4822 | -
(S)-3-Hydroxydodecanoyl-CoA hydro-lyase | (S)-3-Hydroxydodecanoyl-CoA ⇌ H2O + (2E)-Dodecenoyl-CoA | cytosol | 4.2.1.17 | KN046818_1_1924 or KN046818_1_1925 or KN046818_1_3877 or KN046818_1_4822 | -
(2S,3S)-3-Hydroxy-2-methylbutanoyl-CoA hydro-liase | 2-methyl-3-hydroxy-butyryl-CoA ⇌ H2O + Tiglyl-CoA | cytosol | 4.2.1.17 | KN046818_1_1924 or KN046818_1_1925 or KN046818_1_3877 or KN046818_1_4822 | -
Enoyl-CoA-hydratase-1 | H2O + H+ + Tiglyl-CoA ⇌ 3-Hydroxy-2-methyl-butyryl-CoA | cytosol | 4.2.1.17 | KN046818_1_1924 or KN046818_1_1925 or KN046818_1_3877 or KN046818_1_4822 | -
(S)-3-Hydroxyisobutyryl-CoA hydro-lyase | H2O + Methacrylyl-CoA ⇌ (S)-3-Hydroxyisobutyryl-CoA | cytosol | 4.2.1.17 | KN046818_1_1924 or KN046818_1_1925 or KN046818_1_3877 or KN046818_1_4822 | -
(S)-3-Hydroxyhexadecanoyl-CoA hydro-lyase | (S)-3-Hydroxyhexadecanoyl-CoA ⇌ H2O + (2E)-Hexadecenoyl-CoA | cytosol | 4.2.1.17 | KN046818_1_1924 or KN046818_1_1925 or KN046818_1_3877 or KN046818_1_4822 | -
(S)-Hydroxydecanoyl-CoA hydro-lyase | (S)-Hydroxydecanoyl-CoA ⇌ H2O + (2E)-Decenoyl-CoA | cytosol | 4.2.1.17 | KN046818_1_1924 or KN046818_1_1925 or KN046818_1_3877 or KN046818_1_4822 | -
(S)-Hydroxyoctanoyl-CoA hydro-lyase | (S)-Hydroxyoctanoyl-CoA ⇌ H2O + (2E)-Octenoyl-CoA | cytosol | 4.2.1.17 | KN046818_1_1924 or KN046818_1_1925 or KN046818_1_3877 or KN046818_1_4822 | -
(S)-Hydroxyhexanoyl-CoA hydro-lyase | (S)-Hydroxyhexanoyl-CoA ⇌ H2O + (2E)-Hexenoyl-CoA | cytosol | 4.2.1.17 | KN046818_1_1924 or KN046818_1_1925 or KN046818_1_3877 or KN046818_1_4822 | -
3alpha,7alpha,24-trihydroxy-5beta-cholestanoyl-CoA:NAD+ oxidoreductase | NAD + 3alpha,7alpha,24-Trihydroxy-5beta-cholestanoyl-CoA ⇌ H+ + NADH + 3alpha,7alpha-Dihydroxy-5beta-24-oxocholestanoyl-CoA | cytosol | 1.1.1.35 | KN046818_1_1926 or KN046818_1_3877 or KN046818_1_4167 or KN046818_1_4822 | -
acetyl-CoA C-acyltransferase, putative / 3-ketoacyl-CoA thiolase, putative | CoA + 3alpha,7alpha-Dihydroxy-5beta-24-oxocholestanoyl-CoA → Propionyl-CoA + Chenodeoxyglycocholoyl-CoA | cytosol | 2.3.1.16, 2.3.1.9 | KN046818_1_1928 or KN046818_1_1992 or KN046818_1_2152 or KN046818_1_3325 or KN046818_1_3876 or KN046818_1_4821 | -
3alpha,7alpha,12alpha,24-tetrahydroxy-5beta-cholestanoyl-CoA:NAD+ oxidoreductase | NAD + 3alpha,7alpha,12alpha,24-Tetrahydroxy-5beta-cholestanoyl-CoA ⇌ H+ + NADH + 3alpha,7alpha,12alpha-Trihydroxy-5beta-24-oxocholestanoyl-CoA | cytosol | 1.1.1.35 | KN046818_1_1926 or KN046818_1_3877 or KN046818_1_4167 or KN046818_1_4822 | -
3alpha,7alpha,12alpha,24-tetrahydroxy-5beta-cholestanoyl-CoA:NAD+ oxidoreductase | NAD + (24R,25R)-3alpha,7alpha,12alpha,24-Tetrahydroxy-5beta-cholestan-26- oyl-CoA ⇌ H+ + NADH + 3alpha,7alpha,12alpha-Trihydroxy-5beta-24-oxocholestanoyl-CoA | cytosol | 1.1.1.35 | KN046818_1_1926 or KN046818_1_3877 or KN046818_1_4167 or KN046818_1_4822 | -
(3S)-3-Hydroxyacyl-CoA:NAD+ oxidoreductase | NAD + (Hydroxymethylphenyl)succinyl-CoA ⇌ H+ + NADH + Benzoylsuccinyl-CoA | cytosol | 1.1.1.35 | KN046818_1_1926 or KN046818_1_3877 or KN046818_1_4167 or KN046818_1_4822 | -
cis-2-Methyl-5-isopropylhexa-2,5-dienoyl-CoA hydro-lyase | H2O + cis-2-Methyl-5-isopropylhexa-2,5-dienoyl-CoA ⇌ 3-Hydroxy-2,6-dimethyl-5-methylene-heptanoyl-CoA | cytosol | 4.2.1.17 | KN046818_1_1924 or KN046818_1_1925 or KN046818_1_3877 or KN046818_1_4822 | -
trans-2-Methyl-5-isopropylhexa-2,5-dienoyl-CoA hydro-lyase | H2O + trans-2-Methyl-5-isopropylhexa-2,5-dienoyl-CoA ⇌ 3-Hydroxy-2,6-dimethyl-5-methylene-heptanoyl-CoA | cytosol | 4.2.1.17 | KN046818_1_1924 or KN046818_1_1925 or KN046818_1_3877 or KN046818_1_4822 | -
(S)-3-hydroxyacyl-CoA:NAD+ oxidoreductase | H+ + NADH + 3-Oxoadipyl-CoA → NAD + (3S)-3-Hydroxyadipyl-CoA | cytosol | 1.1.1.35 | KN046818_1_1926 or KN046818_1_3877 or KN046818_1_4167 or KN046818_1_4822 | -
(3S)-3-hydroxyacyl-CoA hydro-lyase | H2O + 5-Carboxy-2-pentenoyl-CoA ⇌ H+ + (3S)-3-Hydroxyadipyl-CoA | cytosol | 4.2.1.17 | KN046818_1_1924 or KN046818_1_1925 or KN046818_1_3877 or KN046818_1_4822 | -
(3S)-3-Hydroxyacyl-CoA hydro-lyase | (S)-3-Hydroxyacyl-CoA ⇌ H2O + trans-2-Enoyl-CoA | cytosol | 4.2.1.17 | KN046818_1_1924 or KN046818_1_1925 or KN046818_1_3877 or KN046818_1_4822 | -
(3R)-3-Hydroxyacyl-CoA hydro-lyase | (R)-3-Hydroxyacyl-CoA ⇌ H2O + cis-2,3-Dehydroacyl-CoA | cytosol | 4.2.1.17 | KN046818_1_1924 or KN046818_1_1925 or KN046818_1_3877 or KN046818_1_4822 | -
rxn07679 | 3-Hydroxy-OPC8-CoA ⇌ H2O + trans-2-Enoyl-OPC8-CoA | cytosol | 4.2.1.17 | KN046818_1_1924 or KN046818_1_1925 or KN046818_1_3877 or KN046818_1_4822 | -
rxn07683 | 3-Hydroxy-OPC6-CoA ⇌ H2O + trans-2-Enoyl-OPC6-CoA | cytosol | 4.2.1.17 | KN046818_1_1924 or KN046818_1_1925 or KN046818_1_3877 or KN046818_1_4822 | -
rxn07687 | 3-Hydroxy-OPC4-CoA ⇌ H2O + trans-2-Enoyl-OPC4-CoA | cytosol | 4.2.1.17 | KN046818_1_1924 or KN046818_1_1925 or KN046818_1_3877 or KN046818_1_4822 | -
3-hydroxy-5-methylhex-4-enoyl-CoA hydro-lyase | H2O + (2E)-5-Methylhexa-2,4-dienoyl-CoA ⇌ 3-Hydroxy-5-methylhex-4-enoyl-CoA | cytosol | 4.2.1.17 | KN046818_1_1924 or KN046818_1_1925 or KN046818_1_3877 or KN046818_1_4822 | -
3-hydroxy-5-methylhex-4-enoyl-CoA:NAD+ oxidoreductase | NAD + 3-Hydroxy-5-methylhex-4-enoyl-CoA ⇌ H+ + NADH + 5-Methyl-3-oxo-4-hexenoyl-CoA | cytosol | 1.1.1.35 | KN046818_1_1926 or KN046818_1_3877 or KN046818_1_4167 or KN046818_1_4822 | -
3-hydroxyacyl-CoA dehydratase (3-hydroxyoctadecanoyl-CoA) | (S)-3-Hydroxyoctadecanoyl-CoA ⇌ H2O + (2E)-Octadecenoyl-CoA | cytosol | 4.2.1.17 | KN046818_1_1924 or KN046818_1_1925 or KN046818_1_3877 or KN046818_1_4822 | -
3-hydroxyacyl-CoA dehydrogenase (3-oxooctadecanoyl-CoA) | NAD + (S)-3-Hydroxyoctadecanoyl-CoA → H+ + NADH + 3-Oxostearoyl-CoA | cytosol | 1.1.1.35 | KN046818_1_1926 or KN046818_1_3877 or KN046818_1_4167 or KN046818_1_4822 | -
3-ketoacyl-CoA thiolase | CoA + 3-Oxostearoyl-CoA → H+ + Acetyl-CoA + Palmitoyl-CoA | cytosol | 2.3.1.16, 2.3.1.9 | KN046818_1_1928 or KN046818_1_1992 or KN046818_1_2152 or KN046818_1_3325 or KN046818_1_3876 or KN046818_1_4821 | -
Enoyl-CoA hydratase | H2O + H+ + Methacrylyl-CoA ⇌ 3-Hydroxyisobutyryl-CoA | cytosol | 4.2.1.17 | KN046818_1_1924 or KN046818_1_1925 or KN046818_1_3877 or KN046818_1_4822 | -
3-Hydroxy-2-methylpropanoate:NAD+ oxidoreductase | NAD + (2R)-3-hydroxy-2-methylpropanoate ⇌ H+ + NADH + (2S)-2-methyl-3-oxopropanoate | cytosol | 1.1.1.35 | KN046818_1_1926 or KN046818_1_3877 or KN046818_1_4167 or KN046818_1_4822 | -

Genes: KN046818_1_330, KN046818_1_459, KN046818_1_4726, KN046818_1_1928, KN046818_1_1992, KN046818_1_2152, KN046818_1_3325, KN046818_1_3876, KN046818_1_4821, KN046818_1_1926, KN046818_1_3877, KN046818_1_4167, KN046818_1_4822, KN046818_1_2194, KN046818_1_3891, KN046818_1_4294, KN046818_1_1924, KN046818_1_1925